Cardiolipin Biosynthesis CL(a-13:0/i-13:0/i-16:0/i-12:0)[rac] (PW387187)

Organism: Homo sapiens
Category: Metabolic

Description
Cardiolipin (CL) is an important component of the inner mitochondrial membrane where it constitutes about 20% of the total lipid composition. It is essential for the optimal function of numerous enzymes that are involved in mitochondrial energy metabolism (Wikipedia). Cardiolipin biosynthesis occurs mainly in the mitochondria, but there also exists an alternative synthesis route for CDP-diacylglycerol that takes place in the endoplasmic reticulum. This second route may supplement this pathway. All membrane-localized enzymes are coloured dark green in the image. First, dihydroxyacetone phosphate (or glycerone phosphate) from glycolysis is used by the cytosolic enzyme glycerol-3-phosphate dehydrogenase [NAD(+)] to synthesize sn-glycerol 3-phosphate. Second, the mitochondrial outer membrane enzyme glycerol-3-phosphate acyltransferase esterifies an acyl-group to the sn-1 position of sn-glycerol 3-phosphate to form 1-acyl-sn-glycerol 3-phosphate (lysophosphatidic acid or LPA). Third, the enzyme 1-acyl-sn-glycerol-3-phosphate acyltransferase converts LPA into phosphatidic acid (PA or 1,2-diacyl-sn-glycerol 3-phosphate) by esterifying an acyl-group to the sn-2 position of the glycerol backbone. PA is then transferred to the inner mitochondrial membrane to continue cardiolipin synthesis. Fourth, magnesium-dependent phosphatidate cytidylyltransferase catalyzes the conversion of PA into CDP-diacylglycerol. Fifth, CDP-diacylglycerol--glycerol-3-phosphate 3-phosphatidyltransferase synthesizes phosphatidylglycerophosphate (PGP). Sixth, phosphatidylglycerophosphatase and protein-tyrosine phosphatase dephosphorylates PGP to form phosphatidylglycerol (PG). Last, cardiolipin synthase catalyzes the synthesis of cardiolipin by transferring a phosphatidyl group from a second CDP-diacylglycerol to PG. It requires a divalent metal cation cofactor.

Reactions among these elements
1. Dihydroxyacetone phosphate + NADH => Glycerol 3-phosphate + NAD; catalysed by Glycerol-3-phosphate dehydrogenase [NAD(+)], cytoplasmic (GPD1)
2. Anteisotridecanoyl-CoA + Glycerol 3-phosphate => Coenzyme A + LysoPA(a-13:0/0:0); catalysed by Glycerol-3-phosphate acyltransferase (GPAM)
3. LysoPA(a-13:0/0:0) + Isotridecanoyl-CoA => PA(a-13:0/i-13:0) + Coenzyme A; catalysed by 1-Acyl-sn-glycerol-3-phosphate acyltransferase epsilon (AGPAT5)
4. Cytidine triphosphate + PA(a-13:0/i-13:0) => Pyrophosphate + CDP-DG(a-13:0/i-13:0); catalysed by Phosphatidate cytidylyltransferase 2 (CDS2)
5. CDP-DG(a-13:0/i-13:0) + Glycerol 3-phosphate => PGP(a-13:0/i-13:0) + Cytidine monophosphate; catalysed by CDP-diacylglycerol--glycerol-3-phosphate 3-phosphatidyltransferase, mitochondrial (PGS1)

Proteins
Glycerol-3-phosphate dehydrogenase [NAD(+)], cytoplasmic (GPD1, P21695); 1-Acyl-sn-glycerol-3-phosphate acyltransferase epsilon (AGPAT5, Q9NUQ2); Phosphatidate cytidylyltransferase 2 (CDS2, O95674); CDP-diacylglycerol--glycerol-3-phosphate 3-phosphatidyltransferase, mitochondrial (PGS1, Q32NB8); Phosphatidylglycerophosphatase and protein-tyrosine phosphatase 1 (PTPMT1, Q8WUK0); Cardiolipin synthase (CRLS1, Q9UJA2); Glycerol-3-phosphate acyltransferase

Genes in the diagram
GPAM

Metabolites
Anteisotridecanoyl-CoA; CDP-DG(a-13:0/i-13:0); CDP-DG(i-16:0/i-12:0); Coenzyme A; Cytidine monophosphate; Cytidine triphosphate; Dihydroxyacetone phosphate; Glycerol 3-phosphate; Hydrogen Ion; Isotridecanoyl-CoA; LysoPA(a-13:0/0:0); NAD; NADH; PA(a-13:0/i-13:0); PG(16:0/16:0); PGP(a-13:0/i-13:0); Phosphate; Pyrophosphate; Water

References
PMID 16678169, PMID 21173190, PMID 22409430, PMID 18238778, PMID 16460752